SRR9220364.asm1 (Gibbons-Lab/2021_microbiome_course_data): Alternate Carbon, Levulinate Metabolism
Organism: an organism or community that the file does not name
7 reactions and 1 gene.
The model file names no subsystems; reactions are grouped by the subsystem or pathway that their identifiers have in BiGG, VMH, KEGG or MetaCyc, so a group may be only a fragment of its pathway.

1. Levulinate CoA ligase
   4 Oxopentanoate + ATP + Coenzyme A => 4 Oxopentanoyl CoA + AMP + Diphosphate  (cytosol)

2. 4 Oxopentanoyl CoA 4 dehydrogenase (NAD)
   4 Oxopentanoyl CoA + H+ + Nicotinamide adenine dinucleotide - reduced => 4 Hydroxypentanoyl CoA + Nicotinamide adenine dinucleotide  (cytosol)
   Genes: k141_9_188

3. 4 Hydroxypentanoyl CoA kinase
   4 Hydroxypentanoyl CoA + ATP => 4 Phosphooxypentanoyl CoA + ADP + H+  (cytosol)

4. 4 (Phosphooxy pentanoyl CoA mutase
   4 Phosphooxypentanoyl CoA => 3 Pentenoyl CoA + Phosphate  (cytosol)

5. 4 (Phosphooxy pentanoyl CoA mutase
   3 Pentenoyl CoA <=> 2 Pentenoyl CoA  (cytosol)

6. 4 (Phosphooxy pentanoyl CoA mutase
   2 Pentenoyl CoA + H2O => 3-Hydroxypentoyl-CoA  (cytosol)

7. 4 Oxopentanoyl CoA 4 dehydrogenase (NADP)
   4 Oxopentanoyl CoA + H+ + Nicotinamide adenine dinucleotide phosphate - reduced => 4 Hydroxypentanoyl CoA + Nicotinamide adenine dinucleotide phosphate  (cytosol)
   Genes: k141_9_188